AGORA 1.03 Serratia marcescens Db11: ROS detoxification
Organism: Serratia marcescens Db11
3 reactions and 6 genes.

1. Superoxide Dismutase, EC 1.15.1.1
   2 proton + 2 superoxide → Hydrogen peroxide + O2  (cytosol)
   Genes: g.245248.CDS.4229 or g.245248.CDS.1074 or g.245248.CDS.1601

2. hydrogen peroxide reductase (thioredoxin), EC 1.11.1.15, 1.11.1.16
   Hydrogen peroxide + Reduced thioredoxin → 2 Water + Oxidized thioredoxin  (cytosol)
   Genes: g.245248.CDS.4056

3. Hydrogen-Peroxide:Hydrogen-Peroxide Oxidoreductase Ec:1.11.1.6
   2 Hydrogen peroxide → 2 Water + O2  (cytosol)
   Genes: (g.245248.CDS.2378 or g.245248.CDS.2746) or (g.245248.CDS.2746 or g.245248.CDS.2378)